GCA_000828055.2 (dienerlab/2026_strain_course): D-galactarate degradation II
Organism: an organism or community that the file does not name
3 reactions and 20 genes.

- D-Mucic acid → H2O + 5-Dehydro-4-deoxy-D-glucarate in the cytosol. galactarate hydro-lyase (5-dehydro-4-deoxy-D-glucarate-forming) (EC 4.2.1.42), encoded by CP010523_2_2330 or CP010523_2_564 or CP010523_2_585.
- H+ + 5-Dehydro-4-deoxy-D-glucarate → H2O + CO2 + 2,5-Dioxopentanoate in the cytosol. 5-Dehydro-4-deoxy-D-glucarate hydro-lyase (decarboxylating) (EC 4.2.1.41), no gene assigned.
- H2O + NADP + 2,5-Dioxopentanoate ⇌ 2 H+ + NADPH + 2-Oxoglutarate in the cytosol. 2,5-dioxopentanoate:NADP+ 5-oxidoreductase (EC 1.2.1.3), encoded by CP010523_2_1108 or CP010523_2_1277 or CP010523_2_1997 or CP010523_2_2298 or CP010523_2_2304 or CP010523_2_2598 or CP010523_2_2751 or CP010523_2_2806 or CP010523_2_3358 or CP010523_2_3364 or CP010523_2_3783 or CP010523_2_3837 or CP010523_2_4123 or CP010523_2_4440 or CP010523_2_4450 or CP010523_2_4470 or CP010523_2_4575.

Genes: CP010523_2_1108, CP010523_2_1277, CP010523_2_1997, CP010523_2_2298, CP010523_2_2304, CP010523_2_2598, CP010523_2_2751, CP010523_2_2806, CP010523_2_3358, CP010523_2_3364, CP010523_2_3783, CP010523_2_3837, CP010523_2_4123, CP010523_2_4440, CP010523_2_4450, CP010523_2_4470, CP010523_2_4575, CP010523_2_2330, CP010523_2_564, CP010523_2_585